De Novo Triacylglycerol Biosynthesis TG(8:0/i-19:0/i-19:0) (SMP0106645, PW107686)

Organism: Rattus norvegicus
Category: Metabolic

Description:
A triglyceride (TG, triacylglycerol, TAG, or triacylglyceride) is an ester derived from glycerol and three fatty acids. Triglycerides are the main constituents of body fat in humans and other animals, as well as vegetable fat. They are also present in the blood to enable the bidirectional transference of adipose fat and blood glucose from the liver, and are a major component of human skin oils (Wikipedia). De novo biosynthesis of triglycerides is also known as the phosphatidic acid pathway, and it is mainly associated with the liver and adipose tissue. All membrane-localized enzymes are coloured dark green in the image. First, dihydroxyacetone phosphate (or glycerone phosphate) from glycolysis is used by the cytosolic enzyme glycerol-3-phosphate dehydrogenase [NAD(+)] to synthesize sn-glycerol 3-phosphate. Second, the mitochondrial outer membrane enzyme glycerol-3-phosphate acyltransferase esterifies an acyl-group to the sn-1 position of sn-glycerol 3-phosphate to form 1-acyl-sn-glycerol 3-phosphate (lysophosphatidic acid or LPA). The next three steps are localized to the endoplasmic reticulum membrane. The enzyme 1-acyl-sn-glycerol-3-phosphate acyltransferase converts LPA into phosphatidic acid (1,2-diacyl-sn-glycerol 3-phosphate) by esterifying an acyl-group to the sn-2 position of the glycerol backbone. Next, magnesium-dependent phosphatidate phosphatase catalyzes the conversion of phosphatidic acid into diacylglycerol. Last, the enzyme diacylglycerol O-acyltransferase synthesizes triacylglycerol from diacylglycerol and a fatty acyl-CoA.

Reactions:
1. NADH + Dihydroxyacetone phosphate + Hydrogen Ion => NAD + Glycerol 3-phosphate; enzyme: Glycerol-3-phosphate dehydrogenase [NAD(+)], cytoplasmic (Gpd1l)
2. Octanoyl-CoA + Glycerol 3-phosphate => Coenzyme A + LPA(8:0/0:0); enzyme: Glycerol-3-phosphate acyltransferase 2, mitochondrial (Gpat2)
3. Transport: LPA(8:0/0:0) [Mitochondrial Outer Membrane] => LPA(8:0/0:0) [Endoplasmic Reticulum Membrane]
4. LPA(8:0/0:0) + Isononadecanoyl-CoA => Coenzyme A + PA(8:0/i-19:0); enzyme: 1-acylglycerol-3-phosphate O-acyltransferase 1
5. Water + PA(8:0/i-19:0) => DG(8:0/i-19:0/0:0) + Phosphate; enzyme: Lipin 2
6. DG(8:0/i-19:0/0:0) + Isononadecanoyl-CoA => Coenzyme A + TG(8:0/i-19:0/i-19:0); enzyme: Diacylglycerol O-acyltransferase (Dgat1)

Linked pathways:
Glycolysis via Dihydroxyacetone phosphate

Proteins:
Glycerol-3-phosphate dehydrogenase [NAD(+)] (Gpd1l, D3ZAP9); Glycerol-3-phosphate acyltransferase 2, mitochondrial (Gpat2, D3ZI76); 1-acylglycerol-3-phosphate O-acyltransferase 1; Lipin 2; Diacylglycerol O-acyltransferase 1 (Dgat1, Q9ERM3)

Metabolites:
Coenzyme A; DG(8:0/i-19:0/0:0); Dihydroxyacetone phosphate; Glycerol 3-phosphate; Hydrogen Ion; Isononadecanoyl-CoA; LPA(8:0/0:0); NAD; NADH; Octanoyl-CoA; PA(8:0/i-19:0); Phosphate; TG(8:0/i-19:0/i-19:0); Water